One subsystem of Nostoc-punctiforme (paromita98/RECONSTRUCTION-OF-GENOME-SCALE-METABOLIC-MODEL), a genome-scale metabolic model of Nostoc punctiforme: 3 reactions.

- D-mannose-6-phosphate <-> D-fructose-6-phosphate in the cytosol. D-mannose-6-phosphate aldose-ketose-isomerase (EC 5.3.1.8), no gene assigned. KEGG R00772; MetaNetX MNXR106679.
- D-mannose-6-phosphate <-> D-Mannose1-phosphate in the cytosol. D-Mannose 6-phosphate 1,6-phosphomutase (EC 5.4.2.8, 2.7.5.7), no gene assigned. KEGG R01818; MetaNetX MNXR101729.
- D-mannose-6-phosphate <-> 6-O-phosphonato-beta-D-fructofuranose in the cytosol. D-mannose-6-phosphate aldose-ketose-isomerase (EC 5.3.1.8), no gene assigned.

Subsystem: beta-1,4-D-mannosyl-N-acetyl-D-glucosamine degradation